SciMM904wyr1 (JBEI/jqmm): Arginine and Proline Metabolism
Organism: Saccharomyces cerevisiae S288C
33 reactions and 25 genes.

1. GUANIDINOBUTANAMIDE-NH3-RXN (AMID), EC 3.5.1.4
   4-Guanidinobutanamide + H2O → 4-Guanidinobutanoate + Ammonium  (cytosol)
   Genes: HER2 [YMR293C] or AMD2 [YDR242W]

2. Carbamoyl-phosphate synthase (glutamine-hydrolysing) (CBPS), EC 6.3.5.5
   2 ATP + L-Glutamine + H2O + Bicarbonate → 2 ADP + Carbamoyl phosphate + L-Glutamate + 2 H+ + Phosphate  (cytosol)
   Genes: (CPA2 [YJR109C] and CPA1 [YOR303W]) or URA2 [YJL130C]

3. OCBTi
   Carbamoyl phosphate + Ornithine → L-Citrulline + H+ + Phosphate  (cytosol)
   Genes: ARG3 [YJL088W]

4. ARGSSr
   L-Aspartate + ATP + L-Citrulline → AMP + N(omega)-(L-Arginino)succinate + H+ + Diphosphate  (cytosol)
   Genes: ARG1 [YOL058W]

5. Argininosuccinate lyase (ARGSL), EC 4.3.2.1
   N(omega)-(L-Arginino)succinate ⇌ L-Arginine + Fumarate  (cytosol)
   Genes: ARG4 [YHR018C]

6. Arginase (ARGN), EC 3.5.3.1
   L-Arginine + H2O → Ornithine + Urea  (cytosol)
   Genes: CAR1 [YPL111W]

7. Ornithine Decarboxylase (ORNDC), EC 4.1.1.17
   H+ + Ornithine → CO2 + Putrescine  (cytosol)
   Genes: SPE1 [YKL184W]

8. Spermidine synthase (SPMS), EC 2.5.1.16
   S-Adenosylmethioninamine + Putrescine → 5-Methylthioadenosine + H+ + Spermidine  (cytosol)
   Genes: SPE3 [YPR069C]

9. Deoxyhypusine synthase  cytosolicmitochondrial (DXHPScm)
   H2O [cytosol] + Spermidine [cytosol] + Ubiquinone-6 [mitochondrion] → 1,3-Diaminopropane [cytosol] + 4-Aminobutanal [cytosol] + Ubiquinol-6 [mitochondrion]
   Genes: DYS1 [YHR068W]

10. Spermine synthase (SPRMS), EC 2.5.1.16, 2.5.1.22
   S-Adenosylmethioninamine + Spermidine → 5-Methylthioadenosine + H+ + Spermine  (cytosol)
   Genes: SPE4 [YLR146C]

11. Ornithine transaminase (ORNTA), EC 2.6.1.13
   2-Oxoglutarate + Ornithine → L-Glutamate + L-Glutamate 5-semialdehyde  (cytosol)
   Genes: CAR2 [YLR438W]

12. G5SADr
   L-Glutamate 5-semialdehyde ⇌ 1-Pyrroline-5-carboxylate + H+ + H2O  (cytosol)

13. Pyrroline-5-carboxylate reductase (P5CR), EC 1.5.1.2
   1-Pyrroline-5-carboxylate + 2 H+ + Nicotinamide adenine dinucleotide phosphate - reduced → Nicotinamide adenine dinucleotide phosphate + L-Proline  (cytosol)
   Genes: PRO3 [YER023W]

14. Glutamate 5-kinase (GLU5K), EC 2.7.2.11
   ATP + L-Glutamate → ADP + L-Glutamate 5-phosphate  (cytosol)
   Genes: PRO1 [YDR300C]

15. Glutamate-5-semialdehyde dehydrogenase (G5SD), EC 1.2.1.41
   L-Glutamate 5-phosphate + H+ + Nicotinamide adenine dinucleotide phosphate - reduced → L-Glutamate 5-semialdehyde + Nicotinamide adenine dinucleotide phosphate + Phosphate  (cytosol)
   Genes: PRO2 [YOR323C]

16. Glutamate 5 semialdehyde dehydrogenase (G5SD2), EC 1.2.1.41
   L-Glutamate 5-phosphate + H+ + Nicotinamide adenine dinucleotide - reduced → L-Glutamate 5-semialdehyde + Nicotinamide adenine dinucleotide + Phosphate  (cytosol)
   Genes: PRO2 [YOR323C]

17. L erythro 4 Hydroxyglutamate2 oxoglutarate aminotransferase (EHGLAT), EC 2.6.1.23
   2-Oxoglutarate + L-erythro-4-Hydroxyglutamate → 4-Hydroxy-2-oxoglutarate + L-Glutamate  (cytosol)
   Genes: AAT2 [YLR027C]

18. L erythro 4 Hydroxyglutamate2 oxoglutarate aminotransferase  peroxisomal (EHGLATp), EC 2.6.1.23
   2-Oxoglutarate + L-erythro-4-Hydroxyglutamate → 4-Hydroxy-2-oxoglutarate + L-Glutamate  (peroxisome)
   Genes: AAT2 [YLR027C]

19. L glutamate 5 semialdehyde dehydratase  reversible  mitochondrial (G5SADrm)
   L-Glutamate 5-semialdehyde ⇌ 1-Pyrroline-5-carboxylate + H+ + H2O  (mitochondrion)

20. L hydroxyproline reductase  NAD (HPROa), EC 1.5.1.12, 1.5.1.2
   L-1-Pyrroline-3-hydroxy-5-carboxylate + 2 H+ + Nicotinamide adenine dinucleotide - reduced → trans-4-Hydroxy-L-proline + Nicotinamide adenine dinucleotide  (cytosol)
   Genes: PRO3 [YER023W]

21. L hydroxyproline reductase  NADP (HPROb), EC 1.5.1.12, 1.5.1.2
   L-1-Pyrroline-3-hydroxy-5-carboxylate + 2 H+ + Nicotinamide adenine dinucleotide phosphate - reduced → trans-4-Hydroxy-L-proline + Nicotinamide adenine dinucleotide phosphate  (cytosol)
   Genes: PRO3 [YER023W]

22. L hydroxyproline dehydrogenase  NAD   mitochondrial (HPROxm), EC 1.5.1.12, 1.5.1.2
   trans-4-Hydroxy-L-proline + Nicotinamide adenine dinucleotide → L-1-Pyrroline-3-hydroxy-5-carboxylate + 2 H+ + Nicotinamide adenine dinucleotide - reduced  (mitochondrion)
   Genes: PUT2 [YHR037W]

23. L 1 pyrroline 3 hydroxy 5 carboxylate dehydrogenase (PHCDm), EC 1.2.1.88, 1.5.1, 1.5.1.12
   L-1-Pyrroline-3-hydroxy-5-carboxylate + 2 H2O + Nicotinamide adenine dinucleotide → L-erythro-4-Hydroxyglutamate + H+ + Nicotinamide adenine dinucleotide - reduced  (mitochondrion)
   Genes: PUT2 [YHR037W]

24. L 4 hydroxyglutamate semialdehyde dehydrogenase  mitochondrial (4HGLSDm), EC 1.2.1, 1.2.1.88
   L-4-Hydroxyglutamate semialdehyde + H2O + Nicotinamide adenine dinucleotide ⇌ L-erythro-4-Hydroxyglutamate + 2 H+ + Nicotinamide adenine dinucleotide - reduced  (mitochondrion)
   Genes: PUT2 [YHR037W]

25. L erythro 4 Hydroxyglutamate2 oxoglutarate aminotransferase  mitochondrial (EHGLATm), EC 2.6.1.23
   2-Oxoglutarate + L-erythro-4-Hydroxyglutamate → 4-Hydroxy-2-oxoglutarate + L-Glutamate  (mitochondrion)
   Genes: AAT1 [YKL106W]

26. N acteylglutamate synthase  mitochondrial (ACGSm), EC 2.3.1.1
   Acetyl-CoA + L-Glutamate → N-Acetyl-L-glutamate + Coenzyme A + H+  (mitochondrion)
   Genes: ARG7 [YMR062C] or ARG2 [YJL071W]

27. Acetylglutamate kinase  mitochondrial (ACGKm), EC 2.7.2.8
   N-Acetyl-L-glutamate + ATP → N-Acetyl-L-glutamyl 5-phosphate + ADP  (mitochondrion)
   Genes: ARG56 [YER069W]

28. N acetyl g glutamyl phosphate reductase  irreversible  mitochondrial (AGPRim), EC 1.2.1.38
   N-Acetyl-L-glutamyl 5-phosphate + H+ + Nicotinamide adenine dinucleotide phosphate - reduced → N-Acetyl-L-glutamate 5-semialdehyde + Nicotinamide adenine dinucleotide phosphate + Phosphate  (mitochondrion)
   Genes: ARG56 [YER069W]

29. Acteylornithine transaminase  irreversible  mitochondrial (ACOTAim), EC 2.6.1.11
   N-Acetyl-L-glutamate 5-semialdehyde + L-Glutamate → N2-Acetyl-L-ornithine + 2-Oxoglutarate  (mitochondrion)
   Genes: ARG8 [YOL140W]

30. Ornithine transacetylase  irreversible  mitochondrial (ORNTACim), EC 2.3.1.35
   N2-Acetyl-L-ornithine + L-Glutamate → N-Acetyl-L-glutamate + Ornithine  (mitochondrion)
   Genes: ARG7 [YMR062C]

31. L 1 Pyrroline 3 hydroxy 5 carboxylate spontaneous conversion to L 4 Hydroxyglutamate semialdehyde  mitochondrial (PHCHGSm)
   L-1-Pyrroline-3-hydroxy-5-carboxylate + H+ + H2O ⇌ L-4-Hydroxyglutamate semialdehyde  (mitochondrion)

32. L hydroxyproline dehydrogenase  NADP   mitochondrial (HPROym), EC 1.5.1.12, 1.5.1.2
   trans-4-Hydroxy-L-proline + Nicotinamide adenine dinucleotide phosphate → L-1-Pyrroline-3-hydroxy-5-carboxylate + 2 H+ + Nicotinamide adenine dinucleotide phosphate - reduced  (mitochondrion)
   Genes: PUT2 [YHR037W]

33. Proline oxidase  NAD   mitochondrial (PRO1xm), EC 1.5.1.2, 1.5.99.8
   Nicotinamide adenine dinucleotide + L-Proline → 1-Pyrroline-5-carboxylate + 2 H+ + Nicotinamide adenine dinucleotide - reduced  (mitochondrion)
   Genes: PUT1 [YLR142W]

Genes: PUT2, ARG56, ARG7, ARG2, ARG8, HER2, AMD2, CAR1, ARG4, ARG1, CPA2, CPA1, URA2, DYS1, AAT2, AAT1, PRO2, PRO1, PRO3, ARG3, SPE1, CAR2, PUT1, SPE3, SPE4